Path2Models BMID000000142776: genome-scale metabolic model of Taylorella equigenitalis ATCC 35865
Generated automatically from KEGG and MetaCyc with the SuBliMinaL Toolbox for the Path2Models project (PMID 24180668). The file also holds 674 placeholder transport steps without genes, one for each metabolite, which are not listed.

The model has 602 reactions, 1291 metabolites and 325 genes. Metabolites by compartment: intracellular 630, extracellular 628, biomass 33.
The model assigns no subsystems; reactions are grouped by the KEGG pathway of their KEGG reaction, so a group may be only a fragment of its pathway. Arrows are two-way because the pipeline did not curate directions.

Subsystems (reactions, genes):
- Purine metabolism: 62, 43
- Fatty acid biosynthesis: 42, 10
- Pyrimidine metabolism: 40, 35
- Arginine and proline metabolism: 25, 13
- Pyruvate metabolism: 24, 25
- Glycolysis / Gluconeogenesis: 23, 21
- Aminoacyl-tRNA biosynthesis: 23, 25
- Citrate cycle (TCA cycle): 22, 20
- One carbon pool by folate: 22, 11
- Folate biosynthesis: 22, 10
- Alanine, aspartate and glutamate metabolism: 19, 14
- Cysteine and methionine metabolism: 19, 13
- Methane metabolism: 18, 17
- Glycine, serine and threonine metabolism: 18, 16
- Amino sugar and nucleotide sugar metabolism: 18, 14
- Carbon fixation pathways in prokaryotes: 18, 28
- Valine, leucine and isoleucine biosynthesis: 17, 9
- Biotin metabolism: 17, 12
- Reactions with no subsystem: 16, 26
- Lipopolysaccharide biosynthesis: 16, 13
- Carbon fixation in photosynthetic organisms: 15, 10
- Ubiquinone and other terpenoid-quinone biosynthesis: 15, 7
- Pantothenate and CoA biosynthesis: 15, 10
- Phenylalanine, tyrosine and tryptophan biosynthesis: 14, 3
- Glycerophospholipid metabolism: 14, 11
- Terpenoid backbone biosynthesis: 14, 9
- Pentose phosphate pathway: 12, 8
- Lysine biosynthesis: 12, 10
- Glyoxylate and dicarboxylate metabolism: 11, 12
- Peptidoglycan biosynthesis: 11, 8
- Porphyrin and chlorophyll metabolism: 11, 10
- Thiamine metabolism: 9, 7
- Riboflavin metabolism: 9, 5
- Vitamin B6 metabolism: 9, 5
- Nicotinate and nicotinamide metabolism: 9, 5
- Glutathione metabolism: 8, 7
- Fructose and mannose metabolism: 7, 4
- Nitrogen metabolism: 7, 4
- Propanoate metabolism: 6, 8
- D-Glutamine and D-glutamate metabolism: 6, 5
- Histidine metabolism: 6, 5
- Phenylalanine metabolism: 6, 3
- Biosynthesis of unsaturated fatty acids: 5, 4
- Cyanoamino acid metabolism: 5, 5
- C5-Branched dibasic acid metabolism: 5, 7
- Inositol phosphate metabolism: 4, 2
- Valine, leucine and isoleucine degradation: 4, 6
- Butanoate metabolism: 4, 10
- Lysine degradation: 4, 4
- Tyrosine metabolism: 4, 2
- Selenocompound metabolism: 4, 3
- Streptomycin biosynthesis: 4, 4
- Glycerolipid metabolism: 4, 5
- Lipoic acid metabolism: 4, 2
- Starch and sucrose metabolism: 3, 3
- D-Arginine and D-ornithine metabolism: 3, 1
- D-Alanine metabolism: 3, 4
- Nitrotoluene degradation: 3, 1
- Carotenoid biosynthesis: 3, 1
- Galactose metabolism: 2, 2
- Pentose and glucuronate interconversions: 2, 2
- Sulfur metabolism: 2, 2
- Novobiocin biosynthesis: 2, 2
- Isoquinoline alkaloid biosynthesis: 2, 1
- Tropane, piperidine and pyridine alkaloid biosynthesis: 2, 1
- Tryptophan metabolism: 2, 2
- Polyketide sugar unit biosynthesis: 2, 2
- Biosynthesis of vancomycin group antibiotics: 1, 1
- Tetracycline biosynthesis: 1, 4
- Aflatoxin biosynthesis: 1, 4
- beta-Alanine metabolism: 1, 1
- Taurine and hypotaurine metabolism: 1, 1
- Ascorbate and aldarate metabolism: 1, 1
- Arachidonic acid metabolism: 1, 1
- Zeatin biosynthesis: 1, 1
- Biosynthesis of ansamycins: 1, 1
- Aminobenzoate degradation: 1, 1
- Toluene degradation: 1, 1

Biomass reaction BIOMASS_REACTION: glycine + L-tyrosine zwitterion + L-aspartate(1-) + L-lysinium(1+) + L-threonine zwitterion + L-isoleucine zwitterion + L-leucine zwitterion + L-valine zwitterion + L-argininium(1+) + L-asparagine zwitterion + glutamate(1-) + L-glutamine zwitterion + L-proline + L-histidine zwitterion + L-alanine zwitterion + L-serine + L-cysteine zwitterion + L-methionine zwitterion + L-phenylalanine + L-tryptophan zwitterion + AMP + GMP(3-) + CMP + UMP(2-) + dAMP + dGMP(2-) + dCMP(2-) + dTMP + glycogen + ATP => ADP + phosphate + biomass